Glutamate metabolism in Staphylococcus aureus M0066
Subsystem of AGORA2 Staphylococcus aureus M0066, a genome-scale metabolic model of Staphylococcus aureus M0066, version 2.01. It holds 7 reactions and 8 genes.

1. 1-pyrroline-5-carboxylate dehydrogenase (P5CD), EC 1.5.1.12
   1-Pyrroline-5-carboxylate + 2 H2O + NAD+ => L-glutamate + H+ + NADH  (cytosol)
   Genes: SWM_RS06020

2. Glutamine Synthetase (GLNS), EC 6.3.1.2
   ATP + L-glutamate + Ammonium => ADP + L-glutamine + H+ + phosphate  (cytosol)
   Genes: 1157009.3.1858_18.peg

3. L-Glutamate:NADP+ oxidoreductase (transaminating) (GLUOX), EC 1.4.1.13
   2 L-glutamate + NADP+ <=> 2-Oxoglutarate + L-glutamine + H+ + NADPH  (cytosol)
   Genes: SWM_RS08925 and SWM_RS08930

4. D-alanine transaminase (ALATA_D), EC 2.6.1.21
   2-Oxoglutarate + D-alanine <=> D-Glutamate + Pyruvate  (cytosol)
   Genes: SWM_RS15770

5. glutamate racemase (GLUR), EC 5.1.1.3
   D-Glutamate <=> L-glutamate  (cytosol)
   Genes: 1157009.3.1629.peg

6. glutamate synthase (NADH2) (GLUSx), EC 1.4.1.13
   2-Oxoglutarate + L-glutamine + H+ + NADH => 2 L-glutamate + NAD+  (cytosol)
   Genes: 1157009.3.974_1.peg or 1157009.3.975_2.peg

7. 1-pyrroline-5-carboxylate dehydrogenase (PUTA3), EC 1.5.1.12
   L-Glutamate 5-semialdehyde + H2O + NAD+ => L-glutamate + 2 H+ + NADH  (cytosol)
   Genes: SWM_RS06020